Glutathione metabolism in Lactobacillus acidophilus
Subsystem of Lactobacillus acidophilus strain P2 (Tjmoutinho/Lactobacillus), a genome-scale metabolic model of Lactobacillus acidophilus. It holds 3 reactions and 3 genes.
The model file names no subsystems; reactions are grouped by the subsystem or pathway that their identifiers have in BiGG, VMH, KEGG or MetaCyc, so a group may be only a fragment of its pathway.

1. L-cysteinylglycine dipeptidase, EC 3.4.11.1, 3.4.11.2, 3.4.11.23
   H2O + Cys-Gly <=> Glycine + L-Cysteine  (cytosol)
   Genes: 1579__SBML_DOTUSBML_DOT__peg_._1616 or 1579__SBML_DOTUSBML_DOT__peg_._1423

2. glutathione gamma-glutamylaminopeptidase, EC 2.3.2.2, 3.4.19.13
   L-Glutamate + Cys-Gly => H2O + GSH  (cytosol)

3. Thiosulfate:thiol sulfurtransferase, EC 2.8.1.3
   2 GSH + H2S2O3 <=> H+ + Sulfite + Oxidized glutathione + H2S  (cytosol)
   Genes: 1579__SBML_DOTUSBML_DOT__peg_._408

Genes: 1579__SBML_DOTUSBML_DOT__peg_._1616, 1579__SBML_DOTUSBML_DOT__peg_._1423, 1579__SBML_DOTUSBML_DOT__peg_._408